Organism: Homo sapiens
Category: Metabolite Pathway / Metabolic

Reactions:
1. NADH + Dihydroxyacetone phosphate + Hydrogen Ion => NAD + Glycerol 3-phosphate; catalysed by Glycerol-3-phosphate dehydrogenase [NAD(+)], cytoplasmic (GPD1)
2. alpha-Linolenoyl-CoA + Glycerol 3-phosphate => Coenzyme A + LPA(18:3(9Z,12Z,15Z)/0:0); catalysed by Glycerol-3-phosphate acyltransferase 1, mitochondrial (GPAM)
3. Meadoyl-CoA + LPA(18:3(9Z,12Z,15Z)/0:0) => Coenzyme A + PA(18:3(9Z,12Z,15Z)/20:3(5Z,8Z,11Z)); catalysed by 1-acyl-sn-glycerol-3-phosphate acyltransferase alpha (AGPAT1)
4. Water + PA(18:3(9Z,12Z,15Z)/20:3(5Z,8Z,11Z)) => DG(18:3(9Z,12Z,15Z)/20:3(5Z,8Z,11Z)/0:0) + Phosphate; catalysed by Phosphatidate phosphatase LPIN1 (LPIN1)
5. DG(18:3(9Z,12Z,15Z)/20:3(5Z,8Z,11Z)/0:0) + Eicosatetraenoyl-CoA => TG(18:3(9Z,12Z,15Z)/20:3(5Z,8Z,11Z)/20:4(8Z,11Z,14Z,17Z)) + Coenzyme A; catalysed by Diacylglycerol O-acyltransferase 1 (DGAT1)

Linked pathways:
Glycolysis via Dihydroxyacetone phosphate

Proteins:
Glycerol-3-phosphate acyltransferase 1, mitochondrial (GPAM, Q9HCL2); Glycerol-3-phosphate dehydrogenase [NAD(+)], cytoplasmic (GPD1, P21695); 1-acyl-sn-glycerol-3-phosphate acyltransferase alpha (AGPAT1, Q99943); Diacylglycerol O-acyltransferase 1 (DGAT1, O75907); Phosphatidate phosphatase LPIN1 (LPIN1, Q14693)

Metabolites:
Coenzyme A; DG(18:3(9Z,12Z,15Z)/20:3(5Z,8Z,11Z)/0:0); Dihydroxyacetone phosphate; Eicosatetraenoyl-CoA; Glycerol 3-phosphate; Hydrogen Ion; LPA(18:3(9Z,12Z,15Z)/0:0); Meadoyl-CoA; NAD; NADH; PA(18:3(9Z,12Z,15Z)/20:3(5Z,8Z,11Z)); Phosphate; TG(18:3(9Z,12Z,15Z)/20:3(5Z,8Z,11Z)/20:4(8Z,11Z,14Z,17Z)); Water; alpha-Linolenoyl-CoA

Summary:
A triglyceride (TG, triacylglycerol, TAG, or triacylglyceride) is an ester derived from glycerol and three fatty acids. Triglycerides are the main constituents of body fat in humans and other animals, as well as vegetable fat. They are also present in the blood to enable the bidirectional transference of adipose fat and blood glucose from the liver, and are a major component of human skin oils. (Wikipedia) De novo biosynthesis of triglycerides is also known as the phosphatidic acid pathway, and it is mainly associated with the liver and adipose tissue. All membrane-localized enzymes are coloured dark green in the image. First, dihydroxyacetone phosphate (or glycerone phosphate) from glycolysis is used by the cytosolic enzyme glycerol-3-phosphate dehydrogenase [NAD(+)] to synthesize sn-glycerol 3-phosphate. Second, the mitochondrial outer membrane enzyme glycerol-3-phosphate acyltransferase esterifies an acyl-group to the sn-1 position of sn-glycerol 3-phosphate to form 1-acyl-sn-glycerol 3-phosphate (lysophosphatidic acid or LPA). The next three steps are localized to the endoplasmic reticulum membrane. The enzyme 1-acyl-sn-glycerol-3-phosphate acyltransferase converts LPA into phosphatidic acid (1,2-diacyl-sn-glycerol 3-phosphate) by esterifying an acyl-group to the sn-2 position of the glycerol backbone. Next, magnesium-dependent phosphatidate phosphatase catalyzes the conversion of phosphatidic acid into diacylglycerol. Last, the enzyme diacylglycerol O-acyltransferase synthesizes triacylglycerol from diacylglycerol and a fatty acyl-CoA.

References:
PMID 18238778, PMID 21873652, PMID 16214399, PMID 8944226, PMID 24549054, PMID 7772607, PMID 14702039, PMID 17974005

Pathway: De Novo Triacylglycerol Biosynthesis TG(18:3(9Z,12Z,15Z)/20:3(5Z,8Z,11Z)/20:4(8Z,11Z,14Z,17Z)) (SMP0025690, PW026565)